polyhydroxybutanoate biosynthesis in an organism or community that the file does not name
Subsystem of Rectum.out.p_ctg.gfa.seq.fa.len.circular.fa.090 (ParkinsonLab/ChickenGIT_modeling), a genome-scale metabolic model of an organism or community that the file does not name. It holds 9 reactions and 1 gene.

1. (3R)-3-Hydroxyacyl-CoA:NADP+ oxidoreductase (rxn06038_c0), EC 1.1.1.36
   NADP + (R)-3-Hydroxyacyl-CoA <-> H+ + NADPH + 3-Oxoacyl-CoA  (cytosol)
   Genes: Rectum_out_p_ctg_gfa_seq_fa_len_circular_602682_603404
   KEGG R01779; MetaNetX MNXR107165

2. 3_Hydroxybutyryl_CoA_reductase (rxn11381_c0), EC 1.1.1.36
   NAD + M_3_Hydroxybutyryl_CoA <-> 2 H+ + NADH + Acetoacetyl-CoA  (cytosol)
   Genes: Rectum_out_p_ctg_gfa_seq_fa_len_circular_602682_603404

3. (R)-3-Hydroxybutanoyl-CoA:NADP+ oxidoreductase (rxn01453_c0), EC 1.1.1.36
   H+ + NADPH + Acetoacetyl-CoA -> NADP + (R)-3-Hydroxybutanoyl-CoA  (cytosol)
   Genes: Rectum_out_p_ctg_gfa_seq_fa_len_circular_602682_603404
   KEGG R01977; MetaNetX MNXR107256

4. (S)-3-Hydroxybutanoyl-CoA:NADP+ oxidoreductase (rxn03861_c0), EC 1.1.1.36
   2 H+ + NADPH + Acetoacetyl-CoA -> NADP + 3-Hydroxybutanoyl-CoA  (cytosol)
   Genes: Rectum_out_p_ctg_gfa_seq_fa_len_circular_602682_603404
   KEGG R05576; MetaNetX MNXR109694

5. (3R)-3-Hydroxyacyl-CoA:NADP+ oxidoreductase (rxn12767_c0), EC 1.1.1.36
   H+ + NADPH + 3-Oxodecanoyl-CoA <-> NADP + (R)-Hydroxydecanoyl-CoA  (cytosol)
   Genes: Rectum_out_p_ctg_gfa_seq_fa_len_circular_602682_603404

6. (R)-Hydroxyacyl-CoA:NADP oxidoreductase (rxn12768_c0), EC 1.1.1.36
   H+ + NADPH + 3-Oxododecanoyl-CoA <-> NADP + (R)-3-Hydroxydodecanoyl-CoA  (cytosol)
   Genes: Rectum_out_p_ctg_gfa_seq_fa_len_circular_602682_603404

7. (3R)-3-Hydroxyacyl-CoA:NADP+ oxidoreductase (rxn12769_c0), EC 1.1.1.36
   H+ + NADPH + 3-Oxotetradecanoyl-CoA <-> NADP + (R)-3-hydroxytetradecanoyl-coa  (cytosol)
   Genes: Rectum_out_p_ctg_gfa_seq_fa_len_circular_602682_603404

8. (3R)-3-Hydroxyacyl-CoA:NADP+ oxidoreductase (rxn12770_c0), EC 1.1.1.36
   H+ + NADPH + 3-Oxohexanoyl-CoA <-> NADP + (R)-Hydroxyhexanoyl-CoA  (cytosol)
   Genes: Rectum_out_p_ctg_gfa_seq_fa_len_circular_602682_603404

9. (3R)-3-Hydroxyacyl-CoA:NADP+ oxidoreductase (rxn12771_c0), EC 1.1.1.36
   H+ + NADPH + 3-Oxooctanoyl-CoA <-> NADP + (R)-Hydroxyoctanoyl-CoA  (cytosol)
   Genes: Rectum_out_p_ctg_gfa_seq_fa_len_circular_602682_603404